AGORA2 Streptococcus mutans TCI 177: Nucleotide salvage pathway
Organism: Streptococcus mutans TCI 177
4 reactions and 7 genes.

- Adenine + 5-Phospho-alpha-D-ribose 1-diphosphate => AMP + Diphosphate in the cytosol. Adenine Phosphoribosyltransferase (EC 2.4.2.7, 2.4.2.8), encoded by K9C_RS0106520 or I6L88_RS02370 [WP_002263078.1]. Rhea 16612; KEGG R00190; MetaNetX MNXR95482.
- Guanine + 5-Phospho-alpha-D-ribose 1-diphosphate => GMP + Diphosphate in the cytosol. Guanine Phosphoribosyltransferase (EC 2.4.2.22, 2.4.2.7, 2.4.2.8), encoded by hpt [WP_002262637.1] or K9C_RS0100060. Rhea 25427; KEGG R01229; MetaNetX MNXR100409.
- Hypoxanthine + 5-Phospho-alpha-D-ribose 1-diphosphate => IMP + Diphosphate in the cytosol. Hypoxanthine Phosphoribosyltransferase (Hypoxanthine) (EC 2.4.2.8), encoded by K9C_RS0100060 or hpt [WP_002262637.1]. Rhea 17976; KEGG R01132; MetaNetX MNXR100752.
- 5-Phospho-alpha-D-ribose 1-diphosphate + uracil => Diphosphate + UMP in the cytosol. uracil phosphoribosyltransferase (EC 2.4.2.9), encoded by (K9C_RS0107480 or K9C_RS0103820 or WP_002266834.1) and K9C_RS0103820. KEGG R00966; MetaNetX MNXR105142.